Organism: Homo sapiens
Category: Metabolic

Summary:
A triglyceride (TG, triacylglycerol, TAG, or triacylglyceride) is an ester derived from glycerol and three fatty acids. Triglycerides are the main constituents of body fat in humans and other animals, as well as vegetable fat. They are also present in the blood to enable the bidirectional transference of adipose fat and blood glucose from the liver, and are a major component of human skin oils. (Wikipedia) De novo biosynthesis of triglycerides is also known as the phosphatidic acid pathway, and it is mainly associated with the liver and adipose tissue. All membrane-localized enzymes are coloured dark green in the image. First, dihydroxyacetone phosphate (or glycerone phosphate) from glycolysis is used by the cytosolic enzyme glycerol-3-phosphate dehydrogenase [NAD(+)] to synthesize sn-glycerol 3-phosphate. Second, the mitochondrial outer membrane enzyme glycerol-3-phosphate acyltransferase esterifies an acyl-group to the sn-1 position of sn-glycerol 3-phosphate to form 1-acyl-sn-glycerol 3-phosphate (lysophosphatidic acid or LPA). The next three steps are localized to the endoplasmic reticulum membrane. The enzyme 1-acyl-sn-glycerol-3-phosphate acyltransferase converts LPA into phosphatidic acid (1,2-diacyl-sn-glycerol 3-phosphate) by esterifying an acyl-group to the sn-2 position of the glycerol backbone. Next, magnesium-dependent phosphatidate phosphatase catalyzes the conversion of phosphatidic acid into diacylglycerol. Last, the enzyme diacylglycerol O-acyltransferase synthesizes triacylglycerol from diacylglycerol and a fatty acyl-CoA.

Reactions:
1. NADH + Dihydroxyacetone phosphate + Hydrogen Ion => NAD + Glycerol 3-phosphate; enzyme: Glycerol-3-phosphate dehydrogenase [NAD(+)], cytoplasmic (GPD1)
2. Myristoleoyl-CoA + Glycerol 3-phosphate => Coenzyme A + LPA(14:1(9Z)/0:0); enzyme: Glycerol-3-phosphate acyltransferase 1, mitochondrial (GPAM)
3. LPA(14:1(9Z)/0:0) + Adrenoyl-CoA => Coenzyme A + PA(14:1(9Z)/22:4(7Z,10Z,13Z,16Z)); enzyme: 1-acyl-sn-glycerol-3-phosphate acyltransferase alpha (AGPAT1)
4. Water + PA(14:1(9Z)/22:4(7Z,10Z,13Z,16Z)) => DG(14:1(9Z)/22:4(7Z,10Z,13Z,16Z)/0:0) + Phosphate; enzyme: Phosphatidate phosphatase LPIN1 (LPIN1)
5. Nervonoyl-CoA + DG(14:1(9Z)/22:4(7Z,10Z,13Z,16Z)/0:0) => Coenzyme A + TG(14:1(9Z)/22:4(7Z,10Z,13Z,16Z)/24:1(15Z)); enzyme: Diacylglycerol O-acyltransferase 1 (DGAT1)

Linked pathways:
Glycolysis via Dihydroxyacetone phosphate

Proteins:
Glycerol-3-phosphate acyltransferase 1, mitochondrial (GPAM, Q9HCL2); Glycerol-3-phosphate dehydrogenase [NAD(+)], cytoplasmic (GPD1, P21695); 1-acyl-sn-glycerol-3-phosphate acyltransferase alpha (AGPAT1, Q99943); Diacylglycerol O-acyltransferase 1 (DGAT1, O75907); Phosphatidate phosphatase LPIN1 (LPIN1, Q14693)

Metabolites:
Adrenoyl-CoA; Coenzyme A; DG(14:1(9Z)/22:4(7Z,10Z,13Z,16Z)/0:0); Dihydroxyacetone phosphate; Glycerol 3-phosphate; Hydrogen Ion; LPA(14:1(9Z)/0:0); Myristoleoyl-CoA; NAD; NADH; Nervonoyl-CoA; PA(14:1(9Z)/22:4(7Z,10Z,13Z,16Z)); Phosphate; TG(14:1(9Z)/22:4(7Z,10Z,13Z,16Z)/24:1(15Z)); Water

References:
PMID 18238778, PMID 21873652, PMID 16214399, PMID 8944226, PMID 24549054, PMID 7772607, PMID 14702039, PMID 17974005

Pathway: De Novo Triacylglycerol Biosynthesis TG(14:1(9Z)/22:4(7Z,10Z,13Z,16Z)/24:1(15Z)) (SMP0021027, PW021902)